model_spneumoniaeR6 (BioSystemsUM/biomeneco): Biomass Pathway
Organism: an organism or community that the file does not name
13 reactions and 8 genes.

- 0.422465 Cardiolipin + 0.301192 Diglucosyl-diacylglycerol + 0.0397614 3-D-Glucosyl-1,2-diacylglycerol + 0.187872 Phosphatidylglycerol => Lipid in the inlasmic. 0.009696Diglucosyldiacylglycerol+0.0136Cardiolipin+0.006048Phosphatidylglycerol+0.00126monoglucosyl-diacylglycerol=>Lipid, no gene assigned.
- 0.59 e-Protein + 0.26 e-CellWall + 0.03016 Lipoteichoic acid + 0.00867 e-DNA + 0.04034 e-RNA + 0.01282 Lipid + 0.058 e-Cofactor => Biomass in the inlasmic. Biomass assembly equation, no gene assigned.
- 63 H2O [inlasmic] + Biomass [inlasmic] + 63 ATP [inlasmic] => Biomass [outacellular] + 63 Orthophosphate [inlasmic] + 63 ADP [inlasmic]. Biomass_growth, no gene assigned.
- H2O + ATP => Orthophosphate + ADP in the inlasmic. ATP+H2O=>ADP+Pi, no gene assigned.
- 0.3483 UDP-N-acetyl-D-galactosamine + 0.3234 Choline phosphate + 0.1542 alpha-D-Glucose 6-phosphate + 0.1741 D-Ribitol 5-phosphate => 0.3483 UDP + 0.1542 Orthophosphate + Teichoic acid in the inlasmic. 0.1741Ribitol-phosphate+0.3483UDP-GalNAc+0.3234Choline-phosphate+0.1542alpha-D-Glucose=>1TeichoicAcid+0.3483UDP+0.1542Orthophosphate, no gene assigned.
- 0.1947 [GlcNAc-(1->4)-Mur2Ac(oyl-L-Ala-g-D-Glu-L-Lys-D-Ala-D-Ala)]n-diphosphoundecaprenol + 2.1973 Teichoic acid => e-CellWall in the inlasmic. 0.2708[GlcNAc-(1->4)-Mur2Ac(oyl-L-Ala-g-D-Glu-L-Lys-D-Ala-D-Ala)]n-diphosphoundecaprenol+1.1475TeichoicAcid=>1.0e-Cellwall, encoded by pbp1b [spr1909] and spr0776 and spr0540 and spr0304 and spr0541 and pbp2a [spr1823] and pbpA [spr0329] and spr0544.
- 0.618572 L-Valine + 0.171622 L-Histidine + 0.362082 L-Glutamine + 0.612197 L-Lysine + 0.340465 L-Tyrosine + 0.585957 Glycine + 0.39308 L-Asparagine + 0.05402 L-Cysteine + 0.223467 L-Methionine + 0.29424 L-Proline + 0.489156 L-Aspartate + 0.0827673 L-Tryptophan + 0.911301 L-Leucine + 0.365617 L-Arginine + 0.651005 L-Alanine + 0.483356 L-Threonine + 0.414894 L-Phenylalanine + 0.648241 L-Isoleucine + 0.55292 L-Serine + 0.645537 L-Glutamate => 8.9005 H2O + e-Protein in the inlasmic. 0.1716224050692187L-Histidine+0.5529199252128812L-Serine+0.08276728785971742L-Tryptophane+0.3620823366872725Glutamine+0.9113012242061165L-Leucyl-tRNA+0.41489387863974053L-Phenylalanyl-tRNA(Phe)+0.6510049772430228L-Alanyl-tRNA+0.5859573514857782Glycyl-tRNA(Gly)+0.6482405286797214L-Isoleucyl-tRNA(Ile)+0.39308041565937335L-Asparaginyl-tRNA(Asn)+0.6455365052216288L-Glutamyl-tRNA(Glu)+0.6185718020222135L-Valyl-tRNA(Val)+0.29424004981412216L-Prolyl-tRNA(Pro)+0.48335552284128086L-Threonyl-tRNA(Thr)+0.4891563329413231L-Aspartyl-tRNA(Asp)+0.36561720534198583L-Arginyl-tRNA(Arg)+0.22346714533834633L-Methionyl-tRNA+0.6121969534226881L-Lysyl-tRNA+0.34046525529883387L-Tyrosyl-tRNA(Tyr)+0.054020044056643436L-Cysteinyl-tRNA(Cys)=>0.5859573514857782tRNA(Gly)+0.6455365052216288tRNA(Glu)+0.9113012242061165tRNA(Leu)+0.4891563329413231tRNA(Asp)+1e-Protein+0.22346714533834633tRNA(Met)+0.5529199252128812tRNA(Ser)+0.48335552284128086tRNA(Thr)+0.6510049772430228tRNA(ala)+0.41489387863974053tRNA(Phe)+0.29424004981412216tRNA(Pro)+0.3620823366872725tRNA(Gln)+0.34046525529883387tRNA(Tyr)+0.6121969534226881tRNA(Lys)+0.39308041565937335tRNA(Asn)+0.6185718020222135tRNA(Val)+0.054020044056643436tRNA(Cys)+0.6482405286797214tRNA(Ile)+0.36561720534198583tRNA(Arg)+0.08276728785971742tRNA(Trp)+0.1716224050692187tRNA(His)+8.90049714704191H2O, no gene assigned.
- 0.1321 Tetrahydrofolate + 0.079 NADP+ + 0.0749 FAD + 0.0766 CoA + 0.1563 Riboflavin + 0.238 Pyridoxal phosphate + 0.5757 Cadaverine + 0.405 Spermidine + 0.128 5-Methyltetrahydrofolate + 0.0885 NAD+ + 0.1383 Thiamin diphosphate + 0.1476 S-Adenosyl-L-methionine + 0.6673 Putrescine + 0.1289 FMN + 0.1242 10-Formyltetrahydrofolate + 0.2907 Spermine + 0.2408 Biotin => e-Cofactor in the inlasmic. FMN+NAD+CoA+THF+Pyridoxalphosphate+Thiaminediphosphate+SAM+NADP+Riboflavin+FAD+5-MT+10-FT+Biotin+Cadaverine+Putrescine+Spermidine+Spermine=>1.0e-Cofactor, no gene assigned.
- 0.640924 dCTP + 0.976968 dATP + 0.644703 dGTP + 0.974458 dTTP => e-DNA + 3.23705 Diphosphate in the inlasmic. 0.9744577478875543dTTP+0.6447034016933807dGTP+0.6409242734379085dCTP+0.9769681688001178dATP=>3.237053591818961PPI+1e-DNA, no gene assigned.
- 0.049 Octadecanoyl-[acyl-carrier protein] + 0.115 (2E)-Octadecenoyl-[acp] + 0.479 Hexadecanoyl-[acp] + 0.109 Tetradecanoyl-[acp] + 0.055 Dodecanoyl-[acyl-carrier protein] + 0.193 trans-Hexadec-2-enoyl-[acp] => Acyl-[acyl-carrier protein] in the inlasmic. 0.2941hexadecanoyl-[acyl-carrierprotein]+0.0913myristoyl-[acyl-carrierprotein]+0.1457octadecanoyl-[acyl-carrierprotein]+0.0061tetradecenoyl-[acyl-carrierprotein]+0.027hexadecenoyl-[acyl-carrierprotein]+0.4359octadecenoyl-[acyl-carrierprotein]=>Acyl-[acyl-carrierprotein], no gene assigned.
- H2O + Acyl-[acyl-carrier protein] => Acyl-carrier protein + Fatty acid in the inlasmic. 1Acyl-ACP+500H20=>1Fattyacid+500ACP, no gene assigned.
- 0.1792 Glycerol + 1.6124 UDP-N-acetyl-D-galactosamine + 1.0749 Choline phosphate + 0.7891 alpha-D-Glucose 6-phosphate + 0.7166 D-Ribitol 5-phosphate + 0.3583 Fatty acid => Lipoteichoic acid + 1.6124 UDP + 0.7891 Orthophosphate in the inlasmic. 0.0370Glycerol+0.0741Fattyacid+0.1481Ribitol-phosphate+0.3333UDP-GalNAc+0.2222Choline-phosphate+0.1852alpha-D-Glucose6-phosphate=>1TeichoicAcid+0.3333UDP+0.7891Orthophosphate, no gene assigned.
- 0.806582 ATP + 0.931858 GTP + 0.65008 CTP + 0.700254 UTP => e-RNA + 3.08877 Diphosphate in the inlasmic. 0.8065821427536253ATP+0.6500803664605193CTP+0.7002535840059643UTP+0.9318578093593387GTP=>3.0887739025794474PPI+1e-RNA, no gene assigned.